One subsystem of SRR9222209.asm1 (Gibbons-Lab/2021_microbiome_course_data), a genome-scale metabolic model of an organism or community that the file does not name: 3 reactions and 2 genes.
The model file names no subsystems; reactions are grouped by the subsystem or pathway that their identifiers have in BiGG, VMH, KEGG or MetaCyc, so a group may be only a fragment of its pathway.

- H2O + Diphosphate => 2 Phosphate + H+ in the cytosol. Inorganic diphosphatase, encoded by k141_9_51.
- 47 GDP + Polyphosphate 50 => 47 GTP + Inorganic triphosphate in the cytosol. Polyphosphate utilization  GDP dependent, encoded by k141_28_34.
- 47 ATP + Inorganic triphosphate <=> 47 ADP + Polyphosphate 50 in the cytosol. Polyphosphate kinase  PolyP synthesis, encoded by k141_28_34.

Genes: k141_9_51, k141_28_34

Subsystem: Inorganic polyphosphates metabolism